preQ0 biosynthesis in Nostoc punctiforme
Subsystem of Nostoc-punctiforme (paromita98/RECONSTRUCTION-OF-GENOME-SCALE-METABOLIC-MODEL), a genome-scale metabolic model of Nostoc punctiforme. It holds 5 reactions and 1 gene.

reaction | equation | compartment | EC | gene rule | PMID
GTP 7,8-8,9-dihydrolase | H2O + GTP → 2 H+ + Formate + 7,8-Dihydroneopterin 3'-triphosphate | cytosol | 3.5.4.16 | NC_010628_1_2093842_2093303 | -
formamidopyrimidine nucleoside triphosphate amidohydrolase | H2O + Formamidopyrimidine nucleoside triphosphate ⇌ H+ + Formate + 2,5-Diaminopyrimidine nucleoside triphosphate | cytosol | 3.5.4.16 | NC_010628_1_2093842_2093303 | -
2,5-Diaminopyrimidine nucleoside triphosphate mutase | 2,5-Diaminopyrimidine nucleoside triphosphate ⇌ 2,5-Diamino-6-(5'-triphosphoryl-3',4'-trihydroxy-2'-oxopentyl)- amino-4-oxopyrimidine | cytosol | 3.5.4.16 | NC_010628_1_2093842_2093303 | -
2-Amino-4-hydroxy-6-(erythro-1,2,3-trihydroxypropyl) dihydropteridine triphosphate hydrolase | 2,5-Diamino-6-(5'-triphosphoryl-3',4'-trihydroxy-2'-oxopentyl)- amino-4-oxopyrimidine → H2O + 7,8-Dihydroneopterin 3'-triphosphate | cytosol | 3.5.4.16 | NC_010628_1_2093842_2093303 | -
GTP 8,9-hydrolase | H2O + GTP → H+ + Formamidopyrimidine nucleoside triphosphate | cytosol | 3.5.4.16 | NC_010628_1_2093842_2093303 | -